Pyrimidine metabolism in an organism or community that the file does not name
Subsystem of bin61.mdl (vicru93/Community-scale-metabolic-modelling-in-AD), a genome-scale metabolic model of an organism or community that the file does not name. It holds 26 reactions and 27 genes.
The model file names no subsystems; reactions are grouped by the subsystem or pathway that their identifiers have in BiGG, VMH, KEGG or MetaCyc, so a group may be only a fragment of its pathway.

1. ATP:CMP phosphotransferase (rxn00364_c0), EC 2.7.4.14, 2.7.4.25
   ATP + CMP + H+ <-> ADP + CDP  (cytosol)
   Genes: bin61.fa_assembly.RAST.CDS.1492_mRNA and bin61.fa_assembly.RAST.CDS.1492 and bin61.fa_assembly.RAST.CDS.1559 and bin61.fa_assembly.RAST.CDS.1559_mRNA
   Rhea 11601, 11603; KEGG R00512; MetaNetX MNXR97047

2. 2'-Deoxycytidine diphosphate:oxidized-thioredoxin 2'-oxidoreductase (rxn06076_c0), EC 1.17.4.1
   CDP + trdrd -> H2O + dCDP + trdox  (cytosol)
   Rhea 28040, 28041; KEGG R02024; MetaNetX MNXR104064

3. ATP:dCMP phosphotransferase (rxn01219_c0), EC 2.7.4.14, 2.7.4.25
   ATP + H+ + dCMP <-> ADP + dCDP  (cytosol)
   Genes: bin61.fa_assembly.RAST.CDS.1492_mRNA and bin61.fa_assembly.RAST.CDS.1492 and bin61.fa_assembly.RAST.CDS.1559 and bin61.fa_assembly.RAST.CDS.1559_mRNA
   Rhea 25097, 25095; KEGG R01665; MetaNetX MNXR97053

4. dCTP:uridine 5'-phosphotransferase (rxn01674_c0), EC 2.7.1.48
   H+ + UMP + dCDP -> Uridine + dCTP  (cytosol)
   KEGG R02327; MetaNetX MNXR97206

5. Uridine ribohydrolase (rxn00797_c0), EC 3.2.2.3, 3.2.2.8
   Uridine + H2O -> Uracil + D-Ribose  (cytosol)
   Rhea 15578, 15580; KEGG R01080; MetaNetX MNXR105161

6. UMP:diphosphate phospho-alpha-D-ribosyltransferase (rxn00711_c0), EC 2.4.2.9
   Uracil + PRPP -> PPi + H+ + UMP  (cytosol)
   Genes: bin61.fa_assembly.RAST.CDS.1060_mRNA and bin61.fa_assembly.RAST.CDS.339 and bin61.fa_assembly.RAST.CDS.1060 and bin61.fa_assembly.RAST.CDS.1062_mRNA and bin61.fa_assembly.RAST.CDS.339_mRNA and bin61.fa_assembly.RAST.CDS.1062
   Rhea 13020; KEGG R00966; MetaNetX MNXR105142

7. ATP:UMP phosphotransferase (rxn00119_c0), EC 2.7.4.14, 2.7.4.22, 2.7.4.4
   ATP + H+ + UMP <-> ADP + UDP  (cytosol)
   Genes: bin61.fa_assembly.RAST.CDS.241
   Rhea 24401, 24403; KEGG R00158; MetaNetX MNXR105118

8. deoxyuridine:orthophosphate 2-deoxy-D-ribosyltransferase (rxn01799_c0), EC 2.4.2.1, 2.4.2.4, 2.4.2.23, 2.4.2.3
   Phosphate + Deoxyuridine <-> Uracil + deoxyribose-1-phosphate  (cytosol)
   Genes: bin61.fa_assembly.RAST.CDS.870 and bin61.fa_assembly.RAST.CDS.870_mRNA
   Rhea 22827; KEGG R02484; MetaNetX MNXR97818, MNXR138258

9. NADPH:oxidized-thioredoxin oxidoreductase (rxn05289_c0), EC 1.6.4.5, 1.8.1.9
   NADPH + H+ + trdox -> NADP + trdrd  (cytosol)
   Rhea 20348; KEGG R02016; MetaNetX MNXR104766

10. ATP:CDP phosphotransferase (rxn00409_c0), EC 2.7.4.6
   ATP + CDP -> ADP + CTP  (cytosol)
   Rhea 25238, 25240; KEGG R00570; MetaNetX MNXR101936

11. CTP diphosphohydrolase (diphosphate-forming) (rxn00367_c0), EC 3.6.1.65, 3.6.1.-, 3.6.1.8
   H2O + CTP -> PPi + CMP + 2 H+  (cytosol)
   Genes: bin61.fa_assembly.RAST.CDS.1777_mRNA and bin61.fa_assembly.RAST.CDS.1777
   Rhea 27763, 27765; KEGG R00515; MetaNetX MNXR102053

12. hydrogen-carbonate:L-glutamine amido-ligase (ADP-forming, carbamate-phosphorylating) (rxn00414_c0), EC 6.3.5.5
   H2O + 2 ATP + L-Glutamine + H2CO3 -> 2 ADP + Phosphate + L-Glutamate + 2 H+ + Carbamoylphosphate  (cytosol)
   Genes: bin61.fa_assembly.RAST.CDS.1069_mRNA and bin61.fa_assembly.RAST.CDS.1226_mRNA and bin61.fa_assembly.RAST.CDS.1226 and bin61.fa_assembly.RAST.CDS.1227_mRNA and bin61.fa_assembly.RAST.CDS.1227 and bin61.fa_assembly.RAST.CDS.1069
   Rhea 18634, 18636; KEGG R00575; MetaNetX MNXR96485

13. Carbamoyl-phosphate:L-aspartate carbamoyltransferase (rxn01018_c0), EC 2.1.3.2
   L-Aspartate + Carbamoylphosphate -> Phosphate + H+ + N-Carbamoyl-L-aspartate  (cytosol)
   Rhea 20016; KEGG R01397; MetaNetX MNXR96080

14. (S)-Dihydroorotate amidohydrolase (rxn01465_c0), EC 3.5.2.3
   N-Carbamoyl-L-aspartate + H+ -> S-Dihydroorotate + H2O  (cytosol)
   Rhea 24299; KEGG R01993; MetaNetX MNXR97428

15. (S)-dihydroorotate:NAD+ oxidoreductase (rxn01361_c0), EC 1.3.3.2, 1.3.1.14
   NAD + S-Dihydroorotate -> NADH + H+ + Orotate  (cytosol)
   Rhea 13516; KEGG R01869; MetaNetX MNXR97424

16. Orotidine-5'-phosphate:diphosphate phospho-alpha-D-ribosyl-transferase (rxn01362_c0), EC 2.4.2.10
   Orotate + PRPP -> PPi + H+ + Orotidylic acid  (cytosol)
   Rhea 10383; KEGG R01870; MetaNetX MNXR102231

17. orotidine-5'-phosphate carboxy-lyase (UMP-forming) (rxn00710_c0), EC 4.1.1.23
   Orotidylic acid + H+ -> CO2 + UMP  (cytosol)
   Rhea 11599, 11597; KEGG R00965; MetaNetX MNXR102190

18. ATP:deoxyuridine 5'-phosphotransferase (rxn01518_c0), EC 2.7.1.21
   ATP + Deoxyuridine -> ADP + H+ + dUMP  (cytosol)
   Rhea 28209, 28207; KEGG R02099; MetaNetX MNXR97817

19. ATP:dUMP phosphotransferase (rxn01517_c0), EC 2.7.4.9, 2.7.4.4
   ATP + H+ + dUMP <-> ADP + dUDP  (cytosol)
   Genes: bin61.fa_assembly.RAST.CDS.1233_mRNA and bin61.fa_assembly.RAST.CDS.1233
   Rhea 30656, 30658; KEGG R02098; MetaNetX MNXR105160

20. RXN-8850 (rxn37797_c0), EC 2.1.1.148
   NADPH + H+ + 5-10-Methylenetetrahydrofolate + dUMP <-> NADP + Tetrahydrofolate + dTMP  (cytosol)
   Genes: bin61.fa_assembly.RAST.CDS.1596 and bin61.fa_assembly.RAST.CDS.1596_mRNA
   KEGG R06613

21. ATP:dTMP phosphotransferase (rxn01513_c0), EC 2.7.4.9, 2.7.4.12, 2.7.4.13
   ATP + H+ + dTMP <-> ADP + dTDP  (cytosol)
   Genes: bin61.fa_assembly.RAST.CDS.1233_mRNA and bin61.fa_assembly.RAST.CDS.1233
   Rhea 13518, 13520; KEGG R02094; MetaNetX MNXR97804

22. ATP:dTDP phosphotransferase (rxn01512_c0), EC 2.7.4.6
   ATP + dTDP -> ADP + TTP  (cytosol)
   Rhea 27683, 27685; KEGG R02093; MetaNetX MNXR141917, MNXR101937

23. ATP:UDP phosphotransferase (rxn00117_c0), EC 2.7.4.6
   ATP + UDP -> ADP + UTP  (cytosol)
   Rhea 25101, 25099; KEGG R00156; MetaNetX MNXR101935

24. Uridine triphosphate pyrophosphohydrolase (rxn00463_c0), EC 3.6.1.19, 3.6.1.8
   H2O + UTP -> PPi + 2 H+ + UMP  (cytosol)
   Genes: bin61.fa_assembly.RAST.CDS.1777_mRNA and bin61.fa_assembly.RAST.CDS.1777
   Rhea 29398, 29396; KEGG R00662; MetaNetX MNXR102055

25. UTP:L-glutamine amido-ligase (ADP-forming) (rxn00412_c0), EC 6.3.4.2
   H2O + ATP + L-Glutamine + UTP -> ADP + Phosphate + L-Glutamate + CTP + 2 H+  (cytosol)
   Genes: bin61.fa_assembly.RAST.CDS.494 and bin61.fa_assembly.RAST.CDS.494_mRNA
   Rhea 26427, 26429; KEGG R00573; MetaNetX MNXR96945

26. UTP:ammonia ligase(ADP-forming) (rxn00410_c0), EC 6.3.4.2
   ATP + NH3 + UTP -> ADP + Phosphate + CTP + 2 H+  (cytosol)
   Genes: bin61.fa_assembly.RAST.CDS.494 and bin61.fa_assembly.RAST.CDS.494_mRNA
   Rhea 16598, 16600; KEGG R00571; MetaNetX MNXR96944